A KEGG organism pathway
Organism: Escherichia coli UMNK88 (ETEC, porcine) (Prokaryotes > Bacteria > Enterobacteria > Escherichia)
Derived from the reference map by orthology, which does not show that the pathway is active here.

## Reaction sequence 1
1) D-Galactose <=> alpha-D-Galactose (R10619, EC 5.1.3.3). Catalysed by aldose 1-epimerase: UMNK88_4712, galM (UMNK88_795).
2) alpha-D-Galactose => alpha-D-Galactose 1-phosphate. ATP + alpha-D-Galactose <=> ADP + alpha-D-Galactose 1-phosphate (R01092, EC 2.7.1.6). Catalysed by galactokinase: galK (UMNK88_796).
3) alpha-D-Galactose 1-phosphate + UDP-glucose <=> UDP-alpha-D-galactose + D-Glucose 1-phosphate. UDP-glucose + alpha-D-Galactose 1-phosphate <=> D-Glucose 1-phosphate + UDP-alpha-D-galactose (R00955, EC 2.7.7.12). Catalysed by UDPglucose--hexose-1-phosphate uridylyltransferase: galT (UMNK88_797).
4) UDP-alpha-D-galactose <=> UDP-glucose. UDP-glucose <=> UDP-alpha-D-galactose (R00291, EC 5.1.3.2). Catalysed by UDP-glucose 4-epimerase: galE (UMNK88_798).

## Reaction sequence 2
1) D-Galactonate => 2-Dehydro-3-deoxy-D-galactonate. D-Galactonate <=> 2-Dehydro-3-deoxy-D-galactonate + H2O (R03033, EC 4.2.1.6). Catalysed by galactonate dehydratase: UMNK88_4502.
2) 2-Dehydro-3-deoxy-D-galactonate => 2-Dehydro-3-deoxy-6-phospho-D-galactonate. ATP + 2-Dehydro-3-deoxy-D-galactonate <=> ADP + 2-Dehydro-3-deoxy-6-phospho-D-galactonate (R03387, EC 2.7.1.58). Catalysed by 2-dehydro-3-deoxygalactonokinase: UMNK88_4504, UMNK88_4660.
3) 2-Dehydro-3-deoxy-6-phospho-D-galactonate => D-Glyceraldehyde 3-phosphate. 2-Dehydro-3-deoxy-6-phospho-D-galactonate <=> Pyruvate + D-Glyceraldehyde 3-phosphate (R01064, EC 4.1.2.21). Catalysed by 2-dehydro-3-deoxyphosphogalactonate aldolase: UMNK88_4503, UMNK88_4659.
4) D-Glyceraldehyde 3-phosphate => 3-Phospho-D-glyceroyl phosphate. D-Glyceraldehyde 3-phosphate + Orthophosphate + NAD+ <=> 3-Phospho-D-glyceroyl phosphate + NADH + H+ (R01061, EC 1.2.1.12). Catalysed by glyceraldehyde 3-phosphate dehydrogenase (phosphorylating): UMNK88_1816, gap (UMNK88_2244).
5) 3-Phospho-D-glyceroyl phosphate => 3-Phospho-D-glycerate. ATP + 3-Phospho-D-glycerate <=> ADP + 3-Phospho-D-glyceroyl phosphate (R01512, EC 2.7.2.3). Catalysed by phosphoglycerate kinase: UMNK88_3622.

## Further reactions
  D-Tagatose 6-phosphate <=> D-Tagatose 1,6-bisphosphate. D-Tagatose 6-phosphate + ATP <=> D-Tagatose 1,6-bisphosphate + ADP (R03236, EC 2.7.1.11). Catalysed by 6-phosphofructokinase 1: pfkA (UMNK88_4753); 6-phosphofructokinase 2: pfkB (UMNK88_2187).
  D-Tagatose 1,6-bisphosphate <=> Glycerone phosphate + D-Glyceraldehyde 3-phosphate (R01069, EC 4.1.2.40). Catalysed by tagatose 1,6-diphosphate aldolase GatY/KbaY: UMNK88_3896; D-tagatose-1,6-bisphosphate aldolase subunit GatZ/KbaZ: UMNK88_3889.
  D-Tagatose 6-phosphate <=> D-Tagatose 1,6-bisphosphate. CTP + D-Tagatose 6-phosphate <=> CDP + D-Tagatose 1,6-bisphosphate (R03237, EC 2.7.1.11). Catalysed by 6-phosphofructokinase 1: pfkA; 6-phosphofructokinase 2: pfkB.
  D-Tagatose 6-phosphate <=> D-Tagatose 1,6-bisphosphate. UTP + D-Tagatose 6-phosphate <=> UDP + D-Tagatose 1,6-bisphosphate (R03238, EC 2.7.1.11). Catalysed by 6-phosphofructokinase 1: pfkA; 6-phosphofructokinase 2: pfkB.
  D-Tagatose 6-phosphate <=> D-Tagatose 1,6-bisphosphate. ITP + D-Tagatose 6-phosphate <=> IDP + D-Tagatose 1,6-bisphosphate (R03239, EC 2.7.1.11). Catalysed by 6-phosphofructokinase 1: pfkA; 6-phosphofructokinase 2: pfkB.
  D-Galactose <=> D-Tagatose (R13545, EC 5.3.1.4). Catalysed by L-arabinose isomerase: UMNK88_60.
  Lactose => alpha-D-Glucose + D-Galactose. Lactose + H2O <=> alpha-D-Glucose + D-Galactose (R01678, EC 3.2.1.23). Catalysed by beta-galactosidase: UMNK88_394; evolved beta-galactosidase subunit alpha: UMNK88_3830; evolved beta-galactosidase subunit beta: UMNK88_3831.
  alpha-D-Glucose <=> alpha-D-Glucose 6-phosphate. ATP + alpha-D-Glucose <=> ADP + alpha-D-Glucose 6-phosphate (R01786, EC 2.7.1.2). Catalysed by glucokinase: glk (UMNK88_2988).
  Galactan => D-Galactose. Galactan + H2O <=> D-Galactose + Galactan (R01105, EC 3.2.1.23). Catalysed by beta-galactosidase: UMNK88_394.
  alpha-D-Galactosyl-(1->3)-1D-myo-inositol <=> D-Galactose + myo-Inositol. alpha-D-Galactosyl-(1->3)-1D-myo-inositol + H2O <=> myo-Inositol + D-Galactose (R01194, EC 3.2.1.22). Catalysed by alpha-galactosidase: UMNK88_4983; alpha-galactosidase: rafA (UMNK88_pK8849).
  Raffinose => Sucrose. Raffinose + H2O <=> D-Galactose + Sucrose (R01103, EC 3.2.1.22). Catalysed by alpha-galactosidase: UMNK88_4983; alpha-galactosidase: rafA.
  Sucrose => D-Glucose + D-Fructose. Sucrose + H2O <=> D-Fructose + D-Glucose (R00801, EC 3.2.1.20, 3.2.1.26). Catalysed by alpha-glucosidase: UMNK88_453; beta-fructofuranosidase: rafD (UMNK88_pK8847).
  Raffinose => Melibiose. Raffinose + H2O <=> Melibiose + D-Fructose (R02410, EC 3.2.1.26). Catalysed by beta-fructofuranosidase: rafD.
  Melibiose => D-Galactose + D-Glucose. Melibiose + H2O <=> D-Galactose + D-Glucose (R01101, EC 3.2.1.22). Catalysed by alpha-galactosidase: UMNK88_4983; alpha-galactosidase: rafA.
  Stachyose => D-Galactose + Raffinose. Stachyose + H2O <=> Raffinose + D-Galactose (R03634, EC 3.2.1.22). Catalysed by alpha-galactosidase: UMNK88_4983; alpha-galactosidase: rafA.
  Stachyose => D-Gal alpha 1->6D-Gal alpha 1->6D-Glucose. Stachyose + H2O <=> D-Gal alpha 1->6D-Gal alpha 1->6D-Glucose + D-Fructose (R03635, EC 3.2.1.26). Catalysed by beta-fructofuranosidase: rafD.
  D-Gal alpha 1->6D-Gal alpha 1->6D-Glucose => Melibiose + D-Galactose. D-Gal alpha 1->6D-Gal alpha 1->6D-Glucose + H2O <=> D-Galactose + Melibiose (R05549, EC 3.2.1.22). Catalysed by alpha-galactosidase: UMNK88_4983; alpha-galactosidase: rafA.
  D-Glucose 1-phosphate <=> UDP-glucose. UTP + D-Glucose 1-phosphate <=> Diphosphate + UDP-glucose (R00289, EC 2.7.7.9). Catalysed by UTP--glucose-1-phosphate uridylyltransferase: galU (UMNK88_1554), galF (UMNK88_2587).
  D-Glucose 1-phosphate <=> alpha-D-Glucose 6-phosphate (R00959, EC 5.4.2.2). Catalysed by phosphoglucomutase: pgm (UMNK88_725).
  3-beta-D-Galactosyl-sn-glycerol <=> Glycerol + D-Galactose. 3-beta-D-Galactosyl-sn-glycerol + H2O <=> D-Galactose + Glycerol (R01104, EC 3.2.1.22). Catalysed by alpha-galactosidase: UMNK88_4983; alpha-galactosidase: rafA.
  Epimelibiose <=> D-Mannose + D-Galactose. Epimelibiose + H2O <=> D-Mannose + D-Galactose (R01329, EC 3.2.1.22). Catalysed by alpha-galactosidase: UMNK88_4983; alpha-galactosidase: rafA.
  Melibiitol <=> D-Sorbitol + D-Galactose. Melibiitol + H2O <=> D-Sorbitol + D-Galactose (R02926, EC 3.2.1.22). Catalysed by alpha-galactosidase: UMNK88_4983; alpha-galactosidase: rafA.
  N-Acetyl-D-galactosamine => N-Acetyl-D-galactosamine 6-phosphate. N-Acetyl-D-galactosamine + Protein N(pi)-phospho-L-histidine <=> N-Acetyl-D-galactosamine 6-phosphate + Protein histidine (R08366, EC 2.7.1.-). Catalysed by N-acetylgalactosamine PTS system EIIA component: UMNK88_3893; N-acetylgalactosamine PTS system EIIB component: UMNK88_3890; N-acetylgalactosamine PTS system EIIC component: UMNK88_3891; N-acetylgalactosamine PTS system EIID component: UMNK88_3892.
  N-Acetyl-D-galactosamine 6-phosphate => D-Galactosamine 6-phosphate. N-Acetyl-D-galactosamine 6-phosphate + H2O <=> D-Galactosamine 6-phosphate + Acetate (R05168, EC 3.5.1.-). Catalysed by N-acetylgalactosamine-6-phosphate deacetylase: nagA (UMNK88_3894).
  D-Galactosamine 6-phosphate => D-Tagatose 6-phosphate. D-Galactosamine 6-phosphate + H2O <=> D-Tagatose 6-phosphate + Ammonia (R08365, EC 3.5.99.-). Catalysed by D-galactosamine 6-phosphate deaminase/isomerase: UMNK88_3895.
  D-Galactosamine => D-Galactosamine 6-phosphate. D-Galactosamine + Protein N(pi)-phospho-L-histidine <=> D-Galactosamine 6-phosphate + Protein histidine (R08367, EC 2.7.1.-). Catalysed by N-acetylgalactosamine PTS system EIIA component: UMNK88_3893; galactosamine PTS system EIIB component: UMNK88_3897; galactosamine PTS system EIIC component: UMNK88_3898; galactosamine PTS system EIID component: UMNK88_3899.

## Compounds on the reference map, across all species
UDP-glucose; D-Glucose; UDP-alpha-D-galactose; D-Fructose 6-phosphate; Sucrose; D-Fructose; D-Glucose 1-phosphate; Glycerone phosphate; Glycerol; D-Glyceraldehyde 3-phosphate; D-Galactose; myo-Inositol; D-Mannose; Lactose; alpha-D-Glucose; alpha-D-Galactose 1-phosphate; Raffinose; D-Glyceraldehyde; alpha-D-Glucose 6-phosphate; D-Sorbitol; D-Tagatose; D-Galactonate; alpha-D-Galactose; D-Tagatose 6-phosphate; D-Galactose 6-phosphate; N-Acetyl-D-galactosamine; 2-Dehydro-3-deoxy-D-galactonate; alpha-D-Galactosyl-(1->3)-1D-myo-inositol; 2-Dehydro-3-deoxy-6-phospho-D-galactonate; Stachyose; Galactitol; D-Galactosamine; D-Galactono-1,5-lactone; D-Galactono-1,4-lactone; UDP-alpha-D-galactofuranose; D-Tagatose 1,6-bisphosphate; Lactose 6'-phosphate; Melibiitol; Epimelibiose; 3-beta-D-Galactosyl-sn-glycerol; Melibiose; D-Gal alpha 1->6D-Gal alpha 1->6D-Glucose; Galactan; Galactitol 1-phosphate; N-Acetyl-D-galactosamine 6-phosphate; D-Galactosamine 6-phosphate

This pathway is Galactose metabolism - Escherichia coli UMNK88 (ETEC, porcine).
KEGG pathway eun00052
Class: Metabolism > Carbohydrate metabolism

## Modules complete in this genome
  Galactonate degradation, De Ley-Doudoroff pathway, galactonate => glycerate-3P (M00552)
  Galactose degradation, Leloir pathway, galactose => alpha-D-glucose-1P (M00632)
  UDP-Gal biosynthesis, Gal => UDP-Gal (M00554)

## Related pathways
  Glycolysis / Gluconeogenesis; Pentose phosphate pathway; Pentose and glucuronate interconversions; Fructose and mannose metabolism; Amino sugar and nucleotide sugar metabolism
